Folate Metabolism in an organism or community that the file does not name
Subsystem of SRR9222112.asm1 (Gibbons-Lab/2021_microbiome_course_data), a genome-scale metabolic model of an organism or community that the file does not name. It holds 13 reactions and 12 genes.
The model file names no subsystems; reactions are grouped by the subsystem or pathway that their identifiers have in BiGG, VMH, KEGG or MetaCyc, so a group may be only a fragment of its pathway.

1. Alkaline phosphatase  Dihydroneopterin, EC 3.1.3.1
   2-Amino-4-hydroxy-6-(erythro-1,2,3-trihydroxypropyl)dihydropteridine triphosphate + 3 H2O → Dihydroneopterin + 2 H+ + 3 Phosphate  (cytosol)
   Genes: k79_132_19 or k79_32_92

2. Folate reductase, EC 1.5.1.3
   Folate + NADPH + H+ → 7,8-Dihydrofolate + NADP+  (cytosol)
   Genes: k79_142_107

3. Formate-tetrahydrofolate ligase, EC 6.3.4.3
   ATP + Formate + 5,6,7,8-Tetrahydrofolate → 10-Formyltetrahydrofolate + ADP + Phosphate  (cytosol)
   Genes: k79_22_14 or k79_43_75

4. Methenyltetrahydrofolate cyclohydrolase, EC 1.5.1.15, 3.5.4.9
   H2O + 5,10-Methenyltetrahydrofolate ⇌ 10-Formyltetrahydrofolate + H+  (cytosol)
   Genes: k79_22_14 or k79_43_75

5. Glycolaldehyde dehydrogenase, EC 1.2.1.21
   Glycolaldehyde + H2O + NAD+ → Glycolate + 2 H+ + NADH  (cytosol)
   Genes: k79_32_101

6. Glycine Cleavage System, EC 1.4.4.2, 1.8.1.4, 2.1.2.10
   Glycine + NAD+ + 5,6,7,8-Tetrahydrofolate → CO2 + 5,10-Methylenetetrahydrofolate + NADH + Ammonium  (cytosol)
   Genes: k79_122_69

7. Methylenetetrahydrofolate dehydrogenase (NADP), EC 1.5.1.5
   5,10-Methylenetetrahydrofolate + NADP+ ⇌ 5,10-Methenyltetrahydrofolate + NADPH  (cytosol)
   Genes: k79_22_14 or k79_43_75

8. Methenyltetrahydrofolate cyclohydrolase, EC 1.5.1.15, 3.5.4.9
   H2O + 5,10-Methenyltetrahydrofolate → 10-Formyltetrahydrofolate + H+  (cytosol)
   Genes: k79_22_14

9. Tetrahydrofolate aminomethyltransferase, EC 2.1.2.10
   H2O + 5,10-Methenyltetrahydrofolate → 5-Formyltetrahydrofolate + H+  (cytosol)
   Genes: k79_22_13

10. 5 formethyltetrahydrofolate cyclo ligase, EC 6.3.3.2
   5-Formyltetrahydrofolate + ATP → ADP + 5,10-Methenyltetrahydrofolate + Phosphate  (cytosol)
   Genes: k79_30_54

11. Methylenetetrahydrofolate dehydrogenase  NAD, EC 1.5.1.15
   5,10-Methylenetetrahydrofolate + NAD+ → 5,10-Methenyltetrahydrofolate + NADH  (cytosol)
   Genes: k79_22_14

12. 2-amino-4-hydroxy-6-hydroxymethyldihydropteridine diphosphokinase
   2 Amino 4 hydroxy 6 hydroxymethyl 7 8 dihydropteridine + ATP → 2 Amino 4 hydroxy 6 hydroxymethyl 7 8 dihydropteridine diphosphate + AMP + H+  (cytosol)
   Genes: k79_44_26 or k79_44_28 or k79_51_15

13. Dihydropteroate synthase, EC 2.5.1.15
   2 Amino 4 hydroxy 6 hydroxymethyl 7 8 dihydropteridine diphosphate + 4-Aminobenzoate → Dihydropteroate + Diphosphate  (cytosol)
   Genes: k79_44_26